AGORA2 Enterococcus faecium E2883: Pyruvate metabolism
Organism: Enterococcus faecium E2883
18 reactions and 19 genes.

1. acetaldehyde dehydrogenase (acetylating), EC 1.2.1.10
   Acetaldehyde + CoA + NAD+ ⇌ Acetyl-CoA + H+ + NADH  (cytosol)
   Genes: OKK_RS16560
   MetaNetX MNXR353

2. Acetyl-CoA:carbon-dioxide ligase (ADP-forming), EC 6.4.1.2
   Acetyl-CoA + Carboxybiotin-carboxyl-carrier protein → Holocarboxylase (biotin covalent bound to Lys residue of apoC) + Malonyl-CoA  (cytosol)
   Genes: OKK_RS08870 and OKK_RS08865
   MetaNetX MNXR48676

3. Pyruvate-flavodoxin oxidoreductase (EC 1.2.7.-), EC 1.2.7.1
   Acetyl-CoA + CO2 + Reduced ferredoxin ⇌ CoA + Oxidized ferredoxin + H+ + Pyruvate  (cytosol)
   Genes: OKK_RS12050
   MetaNetX MNXR84837

4. D-Lactate Dehydrogenase, EC 1.1.1.28
   D-lactate + NAD+ ⇌ H+ + NADH + Pyruvate  (cytosol)
   Genes: OKK_RS09940
   Rhea 16372; KEGG R00704; MetaNetX MNXR101037

5. pyruvate formate lyase, EC 2.3.1.54
   CoA + Pyruvate → Acetyl-CoA + Formate  (cytosol)
   Genes: OKK_RS09780 or OKK_RS09785
   MetaNetX MNXR4175

6. phosphotransacetylase, EC 2.3.1.8
   Acetyl-CoA + phosphate ⇌ Acetyl phosphate + CoA  (cytosol)
   Genes: OKK_RS07505
   MetaNetX MNXR4502

7. acetate kinase, EC 2.7.2.1
   Acetate + ATP ⇌ Acetyl phosphate + ADP  (cytosol)
   Genes: OKK_RS14925
   MetaNetX MNXR390

8. pyruvate oxidase, EC 1.2.3.3
   H+ + O2 + phosphate + Pyruvate → Acetyl phosphate + CO2 + Hydrogen peroxide  (cytosol)
   Genes: OKK_RS17605
   MetaNetX MNXR4372

9. alcohol dehydrogenase (glycerol), EC 1.1.1.1
   D-Glyceraldehyde + H+ + NADH ⇌ Glycerol + NAD+  (cytosol)
   Genes: OKK_RS16560 or OKK_RS15710
   MetaNetX MNXR68334

10. Dihydroxyacetone phosphotransferase, EC 2.7.1.121
   glycerone + Phosphoenolpyruvate → Dihydroxyacetone phosphate + Pyruvate  (cytosol)
   Genes: OKK_RS06065 or OKK_RS06065 or OKK_RS06075 or OKK_RS06070
   MetaNetX MNXR1539

11. Methylglyoxal Synthase, EC 4.2.3.3
   Dihydroxyacetone phosphate → methylglyoxal + phosphate  (cytosol)
   Genes: OKK_RS15840
   Rhea 17940; KEGG R01016; MetaNetX MNXR101551

12. Lactoylglutathione Lyase, EC 4.4.1.5
   Reduced glutathione + methylglyoxal → (R)-S-lactoylglutathionate(1-)  (cytosol)
   Genes: OKK_RS13795
   Rhea 19072; KEGG R02530; MetaNetX MNXR100355

13. Hydroxyacylglutathione Hydrolase, EC 3.1.2.6
   H2O + (R)-S-lactoylglutathionate(1-) → Reduced glutathione + H+ + D-lactate  (cytosol)
   Genes: OKK_RS10300
   Rhea 25248; KEGG R01736; MetaNetX MNXR100353

14. D-Lactate dehydrogenase irreversible, EC 1.1.2.4, 1.1.2.5
   2 Ferricytochrome c + D-lactate → 2 Ferrocytochrome C + 2 H+ + Pyruvate  (cytosol)
   Genes: OKK_RS09940
   MetaNetX MNXR68632

15. D-lactate dehydrogenase, EC 1.1.2.4
   D-lactate + Ubiquinone-8 → Pyruvate + Ubiquinol-8  (cytosol)
   Genes: OKK_RS09940
   MetaNetX MNXR69308

16. L-Lactate dehydrogenase, irreversible
   2 Ferricytochrome c + L-lactate → 2 Ferrocytochrome C + 2 H+ + Pyruvate  (cytosol)
   Genes: OKK_RS10900 or OKK_RS18595

17. L-Lactate dehydrogenase (ubiquinone), EC 1.1.2.3
   L-lactate + Ubiquinone-8 → Pyruvate + Ubiquinol-8  (cytosol)
   Genes: OKK_RS10900 or OKK_RS18595
   MetaNetX MNXR55668

18. L-Lactate dehydrogenase (menaquinone), EC 1.1.2.3
   L-lactate + Menaquinone 8 → Menaquinol 8 + Pyruvate  (cytosol)
   Genes: OKK_RS10900 or OKK_RS18595
   MetaNetX MNXR69304